# Biosynthesis of amino acids - Pseudomonas sp. AN-1
KEGG pathway psao01230
Organism: Pseudomonas sp. AN-1 (Prokaryotes > Bacteria > other Gammaproteobacteria > Pseudomonas)
Derived from the reference map by orthology, which does not show that the pathway is active here.
Only part of this genome's gene assignments is listed here.
Class: Pathway map

This map presents a modular architecture of the biosynthesis pathways of twenty amino acids, which may be viewed as consisting of the core part and its extensions. The core part is the KEGG module for conversion of three-carbon compounds from glyceraldehyde-3P to pyruvate, together with the pathways around serine and glycine. This KEGG module is the most conserved one in the KEGG MODULE database and is found in almost all the completely sequenced genomes. The extensions are the pathways containing the reaction modules RM001, RM033, RM032, and RM002 for biosynthesis of branched-chain amino acids (left) and basic amino acids (bottom), and the pathways for biosynthesis of histidine and aromatic amino acids (top right). It is interesting to note that the so-called essential amino acids that cannot be synthesized in human and other organisms generally appear in these extensions. Furthermore, the bottom extension of basic amino acids appears to be most divergent containing multiple pathways for lysine biosynthesis and multiple gene sets for arginine biosynthesis.

Valine/isoleucine biosynthesis, pyruvate => valine / 2-oxobutanoate => isoleucine (module M00019, complete in this genome):
(1) Pyruvate => (S)-2-Acetolactate. (S)-2-Acetolactate + CO2 <=> 2 Pyruvate (R00226, EC 2.2.1.6). Catalysed by acetolactate synthase I/II/III large subunit: SK095_12345; acetolactate synthase I/III small subunit: ilvN (SK095_12340).
(2) (S)-2-Acetolactate <=> 3-Hydroxy-3-methyl-2-oxobutanoic acid (R05071, EC 1.1.1.86). Catalysed by ketol-acid reductoisomerase: ilvC (SK095_12335).
(3) 3-Hydroxy-3-methyl-2-oxobutanoic acid => (R)-2,3-Dihydroxy-3-methylbutanoate. (R)-2,3-Dihydroxy-3-methylbutanoate + NADP+ <=> 3-Hydroxy-3-methyl-2-oxobutanoic acid + NADPH + H+ (R04440, EC 1.1.1.86). Catalysed by ketol-acid reductoisomerase: ilvC.
* Alternative to steps 2-3: (S)-2-Acetolactate => (R)-2,3-Dihydroxy-3-methylbutanoate. (R)-2,3-Dihydroxy-3-methylbutanoate + NADP+ <=> (S)-2-Acetolactate + NADPH + H+ (R04439, EC 1.1.1.86). Catalysed by ketol-acid reductoisomerase: ilvC.
(4) (R)-2,3-Dihydroxy-3-methylbutanoate => 3-Methyl-2-oxobutanoic acid. (R)-2,3-Dihydroxy-3-methylbutanoate <=> 3-Methyl-2-oxobutanoic acid + H2O (R04441, EC 4.2.1.9). Catalysed by dihydroxy-acid dehydratase: ilvD (SK095_13595).
(5) 3-Methyl-2-oxobutanoic acid <=> L-Valine. L-Valine + 2-Oxoglutarate <=> 3-Methyl-2-oxobutanoic acid + L-Glutamate (R01214, EC 2.6.1.42). Catalysed by branched-chain amino acid aminotransferase: SK095_18475.
(6) New starting compound: 2-Oxobutanoate => (S)-2-Aceto-2-hydroxybutanoate. Pyruvate + 2-Oxobutanoate <=> (S)-2-Aceto-2-hydroxybutanoate + CO2 (R08648, EC 2.2.1.6). Catalysed by acetolactate synthase I/II/III large subunit: SK095_12345; acetolactate synthase I/III small subunit: ilvN.
(7) (S)-2-Aceto-2-hydroxybutanoate <=> (R)-3-Hydroxy-3-methyl-2-oxopentanoate (R05069, EC 1.1.1.86). Catalysed by ketol-acid reductoisomerase: ilvC.
(8) (R)-3-Hydroxy-3-methyl-2-oxopentanoate => (R)-2,3-Dihydroxy-3-methylpentanoate. (R)-2,3-Dihydroxy-3-methylpentanoate + NADP+ <=> (R)-3-Hydroxy-3-methyl-2-oxopentanoate + NADPH + H+ (R05068, EC 1.1.1.86). Catalysed by ketol-acid reductoisomerase: ilvC.
(9) (R)-2,3-Dihydroxy-3-methylpentanoate => (S)-3-Methyl-2-oxopentanoic acid. (R)-2,3-Dihydroxy-3-methylpentanoate <=> (S)-3-Methyl-2-oxopentanoic acid + H2O (R05070, EC 4.2.1.9). Catalysed by dihydroxy-acid dehydratase: ilvD.
(10) (S)-3-Methyl-2-oxopentanoic acid <=> L-Isoleucine. L-Isoleucine + 2-Oxoglutarate <=> (S)-3-Methyl-2-oxopentanoic acid + L-Glutamate (R02199, EC 2.6.1.42). Catalysed by branched-chain amino acid aminotransferase: SK095_18475.

Lysine biosynthesis, succinyl-DAP pathway, aspartate => lysine (module M00016, complete in this genome):
(1) L-Aspartate => 4-Phospho-L-aspartate. ATP + L-Aspartate <=> ADP + 4-Phospho-L-aspartate (R00480, EC 2.7.2.4). Catalysed by aspartate kinase: SK095_09680, SK095_14390.
(2) 4-Phospho-L-aspartate => L-Aspartate 4-semialdehyde. L-Aspartate 4-semialdehyde + Orthophosphate + NADP+ <=> 4-Phospho-L-aspartate + NADPH + H+ (R02291, EC 1.2.1.11). Catalysed by aspartate-semialdehyde dehydrogenase: asd (SK095_09115).
(3) L-Aspartate 4-semialdehyde => (2S,4S)-4-Hydroxy-2,3,4,5-tetrahydrodipicolinate. L-Aspartate 4-semialdehyde + Pyruvate <=> (2S,4S)-4-Hydroxy-2,3,4,5-tetrahydrodipicolinate + H2O (R10147, EC 4.3.3.7). Catalysed by 4-hydroxy-tetrahydrodipicolinate synthase: dapA (SK095_09840).
(4) (2S,4S)-4-Hydroxy-2,3,4,5-tetrahydrodipicolinate => 2,3,4,5-Tetrahydrodipicolinate. 2,3,4,5-Tetrahydrodipicolinate + NAD+ + H2O <=> (2S,4S)-4-Hydroxy-2,3,4,5-tetrahydrodipicolinate + NADH + H+ (R04198, EC 1.17.1.8). Catalysed by 4-hydroxy-tetrahydrodipicolinate reductase: SK095_01230, dapB (SK095_12590). Alternatively: 2,3,4,5-Tetrahydrodipicolinate + NADP+ + H2O <=> (2S,4S)-4-Hydroxy-2,3,4,5-tetrahydrodipicolinate + NADPH + H+ (R04199, EC 1.17.1.8). Catalysed by 4-hydroxy-tetrahydrodipicolinate reductase: SK095_01230, dapB.
(5) 2,3,4,5-Tetrahydrodipicolinate => N-Succinyl-2-L-amino-6-oxoheptanedioate. Succinyl-CoA + 2,3,4,5-Tetrahydrodipicolinate + H2O <=> CoA + N-Succinyl-2-L-amino-6-oxoheptanedioate (R04365, EC 2.3.1.117). Catalysed by 2,3,4,5-tetrahydropyridine-2,6-dicarboxylate N-succinyltransferase: dapD (SK095_00105).
(6) N-Succinyl-2-L-amino-6-oxoheptanedioate => N-Succinyl-LL-2,6-diaminoheptanedioate. N-Succinyl-LL-2,6-diaminoheptanedioate + 2-Oxoglutarate <=> N-Succinyl-2-L-amino-6-oxoheptanedioate + L-Glutamate (R04475, EC 2.6.1.17). Catalysed by acetylornithine/N-succinyldiaminopimelate aminotransferase: SK095_17960; N-succinyldiaminopimelate aminotransferase: dapC (SK095_00120).
(7) N-Succinyl-LL-2,6-diaminoheptanedioate => LL-2,6-Diaminoheptanedioate. N-Succinyl-LL-2,6-diaminoheptanedioate + H2O <=> Succinate + LL-2,6-Diaminoheptanedioate (R02734, EC 3.5.1.18). Catalysed by succinyl-diaminopimelate desuccinylase: dapE (SK095_00080).
(8) LL-2,6-Diaminoheptanedioate <=> meso-2,6-Diaminoheptanedioate (R02735, EC 5.1.1.7). Catalysed by diaminopimelate epimerase: dapF (SK095_15860).
(9) meso-2,6-Diaminoheptanedioate => L-Lysine. meso-2,6-Diaminoheptanedioate <=> L-Lysine + CO2 (R00451, EC 4.1.1.20). Catalysed by diaminopimelate decarboxylase: lysA (SK095_15865).

Histidine biosynthesis, PRPP => histidine (module M00026, complete in this genome):
(1) 5-Phospho-alpha-D-ribose 1-diphosphate => 1-(5-Phospho-D-ribosyl)-ATP. 1-(5-Phospho-D-ribosyl)-ATP + Diphosphate <=> ATP + 5-Phospho-alpha-D-ribose 1-diphosphate (R01071, EC 2.4.2.17). Catalysed by ATP phosphoribosyltransferase: hisG (SK095_19445).
(2) 1-(5-Phospho-D-ribosyl)-ATP => Phosphoribosyl-AMP. 1-(5-Phospho-D-ribosyl)-ATP + H2O <=> Phosphoribosyl-AMP + Diphosphate (R04035, EC 3.6.1.31). Catalysed by phosphoribosyl-ATP pyrophosphohydrolase: SK095_18265.
(3) Phosphoribosyl-AMP => 5-(5-Phospho-D-ribosylaminoformimino)-1-(5-phosphoribosyl)-imidazole-4-carboxamide. Phosphoribosyl-AMP + H2O <=> 5-(5-Phospho-D-ribosylaminoformimino)-1-(5-phosphoribosyl)-imidazole-4-carboxamide (R04037, EC 3.5.4.19). Catalysed by phosphoribosyl-AMP cyclohydrolase: hisI (SK095_18270).
(4) 5-(5-Phospho-D-ribosylaminoformimino)-1-(5-phosphoribosyl)-imidazole-4-carboxamide <=> N-(5'-Phospho-D-1'-ribulosylformimino)-5-amino-1-(5''-phospho-D-ribosyl)-4-imidazolecarboxamide (R04640, EC 5.3.1.16). Catalysed by phosphoribosylformimino-5-aminoimidazole carboxamide ribotide isomerase: hisA (SK095_17345).
(5) N-(5'-Phospho-D-1'-ribulosylformimino)-5-amino-1-(5''-phospho-D-ribosyl)-4-imidazolecarboxamide => D-erythro-1-(Imidazol-4-yl)glycerol 3-phosphate. N-(5'-Phospho-D-1'-ribulosylformimino)-5-amino-1-(5''-phospho-D-ribosyl)-4-imidazolecarboxamide + L-Glutamine <=> D-erythro-1-(Imidazol-4-yl)glycerol 3-phosphate + 1-(5'-Phosphoribosyl)-5-amino-4-imidazolecarboxamide + L-Glutamate (R04558, EC 4.3.2.10). Catalysed by imidazole glycerol-phosphate synthase subunit HisF: hisF (SK095_17350); imidazole glycerol-phosphate synthase subunit HisH: hisH (SK095_17335).
(6) D-erythro-1-(Imidazol-4-yl)glycerol 3-phosphate => 3-(Imidazol-4-yl)-2-oxopropyl phosphate. D-erythro-1-(Imidazol-4-yl)glycerol 3-phosphate <=> 3-(Imidazol-4-yl)-2-oxopropyl phosphate + H2O (R03457, EC 4.2.1.19). Catalysed by imidazoleglycerol-phosphate dehydratase: hisB (SK095_17330).
(7) 3-(Imidazol-4-yl)-2-oxopropyl phosphate => L-Histidinol phosphate. L-Histidinol phosphate + 2-Oxoglutarate <=> 3-(Imidazol-4-yl)-2-oxopropyl phosphate + L-Glutamate (R03243, EC 2.6.1.9). Catalysed by histidinol-phosphate aminotransferase: hisC (SK095_10690), hisC (SK095_19455).
(8) L-Histidinol phosphate => L-Histidinol. L-Histidinol phosphate + H2O <=> L-Histidinol + Orthophosphate (R03013, EC 3.1.3.15). Catalysed by histidinol-phosphatase: hisN (SK095_09395); histidinol-phosphatase: SK095_17190, SK095_21395.
(9) L-Histidinol => L-Histidinal. L-Histidinol + NAD+ <=> L-Histidinal + NADH + H+ (R03012, EC 1.1.1.23). Catalysed by histidinol dehydrogenase: hisD (SK095_19450).
(10) L-Histidinal => L-Histidine. L-Histidinal + H2O + NAD+ <=> L-Histidine + NADH + H+ (R01163, EC 1.1.1.23). Catalysed by histidinol dehydrogenase: hisD.

Shikimate pathway, phosphoenolpyruvate + erythrose-4P => chorismate (module M00022, complete in this genome):
(1) Phosphoenolpyruvate + D-Erythrose 4-phosphate => 2-Dehydro-3-deoxy-D-arabino-heptonate 7-phosphate. Phosphoenolpyruvate + D-Erythrose 4-phosphate + H2O <=> 2-Dehydro-3-deoxy-D-arabino-heptonate 7-phosphate + Orthophosphate (R01826, EC 2.5.1.54). Catalysed by 3-deoxy-7-phosphoheptulonate synthase: SK095_01740, SK095_07060.
(2) 2-Dehydro-3-deoxy-D-arabino-heptonate 7-phosphate => 3-Dehydroquinate. 2-Dehydro-3-deoxy-D-arabino-heptonate 7-phosphate <=> 3-Dehydroquinate + Orthophosphate (R03083, EC 4.2.3.4). Catalysed by 3-dehydroquinate synthase: aroB (SK095_18370).
(3) 3-Dehydroquinate => 3-Dehydroshikimate. 3-Dehydroquinate <=> 3-Dehydroshikimate + H2O (R03084, EC 4.2.1.10). Catalysed by 3-dehydroquinate dehydratase II: aroQ (SK095_06015), aroQ (SK095_13620).
(4) 3-Dehydroshikimate => Shikimate. Shikimate + NADP+ <=> 3-Dehydroshikimate + NADPH + H+ (R02413, EC 1.1.1.25). Catalysed by shikimate dehydrogenase: aroE (SK095_14705).
(5) Shikimate => Shikimate 3-phosphate. ATP + Shikimate <=> ADP + Shikimate 3-phosphate (R02412, EC 2.7.1.71). Catalysed by shikimate kinase: aroK (SK095_18365).
(6) Shikimate 3-phosphate => 5-O-(1-Carboxyvinyl)-3-phosphoshikimate. Phosphoenolpyruvate + Shikimate 3-phosphate <=> Orthophosphate + 5-O-(1-Carboxyvinyl)-3-phosphoshikimate (R03460, EC 2.5.1.19). Catalysed by cyclohexadieny/prephenate dehydrogenase / 3-phosphoshikimate 1-carboxyvinyltransferase: SK095_10685.
(7) 5-O-(1-Carboxyvinyl)-3-phosphoshikimate => Chorismate. 5-O-(1-Carboxyvinyl)-3-phosphoshikimate <=> Chorismate + Orthophosphate (R01714, EC 4.2.3.5). Catalysed by chorismate synthase: aroC (SK095_01155).

Tryptophan biosynthesis, chorismate => tryptophan (module M00023, complete in this genome):
(1) Chorismate => Anthranilate. Chorismate + Ammonia <=> Anthranilate + Pyruvate + H2O (R00985, EC 4.1.3.27). Catalysed by anthranilate synthase component I: trpE (SK095_16265); anthranilate synthase component II: SK095_16270. Alternatively: Chorismate + L-Glutamine <=> Anthranilate + Pyruvate + L-Glutamate (R00986, EC 4.1.3.27). Catalysed by anthranilate synthase component I: trpE; anthranilate synthase component II: SK095_16270.
(2) Anthranilate => N-(5-Phospho-D-ribosyl)anthranilate. N-(5-Phospho-D-ribosyl)anthranilate + Diphosphate <=> Anthranilate + 5-Phospho-alpha-D-ribose 1-diphosphate (R01073, EC 2.4.2.18). Catalysed by anthranilate phosphoribosyltransferase: trpD (SK095_16275).
(3) N-(5-Phospho-D-ribosyl)anthranilate <=> 1-(2-Carboxyphenylamino)-1-deoxy-D-ribulose 5-phosphate (R03509, EC 5.3.1.24). Catalysed by phosphoribosylanthranilate isomerase: SK095_09095.
(4) 1-(2-Carboxyphenylamino)-1-deoxy-D-ribulose 5-phosphate => Indoleglycerol phosphate. 1-(2-Carboxyphenylamino)-1-deoxy-D-ribulose 5-phosphate <=> Indoleglycerol phosphate + CO2 + H2O (R03508, EC 4.1.1.48). Catalysed by indole-3-glycerol phosphate synthase: trpC (SK095_16280).
(5) Indoleglycerol phosphate => L-Tryptophan. L-Serine + Indoleglycerol phosphate <=> L-Tryptophan + D-Glyceraldehyde 3-phosphate + H2O (R02722, EC 4.2.1.20). Catalysed by tryptophan synthase alpha chain: trpA (SK095_14260); tryptophan synthase beta chain: trpB (SK095_10415), trpB (SK095_14255).

Ornithine biosynthesis, glutamate => ornithine (module M00028, complete in this genome):
(1) L-Glutamate => N-Acetyl-L-glutamate. Acetyl-CoA + L-Glutamate <=> CoA + N-Acetyl-L-glutamate (R00259, EC 2.3.1.1). Catalysed by glutamate N-acetyltransferase / amino-acid N-acetyltransferase: argJ (SK095_19700); amino-acid N-acetyltransferase: argA (SK095_17590); N-acetylglutamate synthase: SK095_11925.
(2) N-Acetyl-L-glutamate => N-Acetyl-L-glutamate 5-phosphate. ATP + N-Acetyl-L-glutamate <=> ADP + N-Acetyl-L-glutamate 5-phosphate (R02649, EC 2.7.2.8). Catalysed by acetylglutamate kinase: argB (SK095_15635).
(3) N-Acetyl-L-glutamate 5-phosphate => N-Acetyl-L-glutamate 5-semialdehyde. N-Acetyl-L-glutamate 5-semialdehyde + Orthophosphate + NADP+ <=> N-Acetyl-L-glutamate 5-phosphate + NADPH + H+ (R03443, EC 1.2.1.38). Catalysed by N-acetyl-gamma-glutamyl-phosphate reductase: argC (SK095_16325).
(4) N-Acetyl-L-glutamate 5-semialdehyde => N-Acetylornithine. N-Acetylornithine + 2-Oxoglutarate <=> N-Acetyl-L-glutamate 5-semialdehyde + L-Glutamate (R02283, EC 2.6.1.11). Catalysed by acetylornithine/N-succinyldiaminopimelate aminotransferase: SK095_17960.
(5) N-Acetylornithine => L-Ornithine. N-Acetylornithine + H2O <=> Acetate + L-Ornithine (R00669, EC 3.5.1.16). Catalysed by acetylornithine deacetylase: SK095_16885, argE (SK095_17585). Alternatively: N-Acetylornithine + L-Glutamate <=> L-Ornithine + N-Acetyl-L-glutamate (R02282, EC 2.3.1.35). Catalysed by glutamate N-acetyltransferase / amino-acid N-acetyltransferase: argJ.

Glycolysis, core module involving three-carbon compounds (module M00002, complete in this genome):
(1) Glycerone phosphate <=> D-Glyceraldehyde 3-phosphate. D-Glyceraldehyde 3-phosphate <=> Glycerone phosphate (R01015, EC 5.3.1.1). Catalysed by triosephosphate isomerase (TIM): tpiA (SK095_12540).
(2) D-Glyceraldehyde 3-phosphate <=> 3-Phospho-D-glyceroyl phosphate. D-Glyceraldehyde 3-phosphate + Orthophosphate + NAD+ <=> 3-Phospho-D-glyceroyl phosphate + NADH + H+ (R01061, EC 1.2.1.12). Catalysed by glyceraldehyde 3-phosphate dehydrogenase (phosphorylating): SK095_00865.
(3) 3-Phospho-D-glyceroyl phosphate <=> 3-Phospho-D-glycerate. ATP + 3-Phospho-D-glycerate <=> ADP + 3-Phospho-D-glyceroyl phosphate (R01512, EC 2.7.2.3). Catalysed by phosphoglycerate kinase: SK095_17780.
(4) 3-Phospho-D-glycerate <=> 2-Phospho-D-glycerate. 2-Phospho-D-glycerate <=> 3-Phospho-D-glycerate (R01518, EC 5.4.2.12). Catalysed by 2,3-bisphosphoglycerate-independent phosphoglycerate mutase: gpmI (SK095_17365).
(5) 2-Phospho-D-glycerate <=> Phosphoenolpyruvate. 2-Phospho-D-glycerate <=> Phosphoenolpyruvate + H2O (R00658, EC 4.2.1.11). Catalysed by enolase 1/2/3: eno (SK095_00235).
(6) Phosphoenolpyruvate => Pyruvate. ATP + Pyruvate <=> ADP + Phosphoenolpyruvate (R00200, EC 2.7.1.40). Catalysed by pyruvate kinase: pyk (SK095_19920).

Threonine biosynthesis, aspartate => homoserine => threonine (module M00018, complete in this genome):
(1) L-Aspartate => 4-Phospho-L-aspartate. Reaction R00480 (SK095_09680, SK095_14390), as in step 1 of module M00016.
(2) 4-Phospho-L-aspartate => L-Aspartate 4-semialdehyde. Reaction R02291 (asd), as in step 2 of module M00016.
(3) L-Aspartate 4-semialdehyde => L-Homoserine. L-Homoserine + NAD+ <=> L-Aspartate 4-semialdehyde + NADH + H+ (R01773, EC 1.1.1.3). Catalysed by homoserine dehydrogenase: SK095_10785. Alternatively: L-Homoserine + NADP+ <=> L-Aspartate 4-semialdehyde + NADPH + H+ (R01775, EC 1.1.1.3). Catalysed by homoserine dehydrogenase: SK095_10785.
(4) L-Homoserine => O-Phospho-L-homoserine. ATP + L-Homoserine <=> ADP + O-Phospho-L-homoserine (R01771, EC 2.7.1.39). Catalysed by phosphoserine / homoserine phosphotransferase: thrH (SK095_08120); homoserine kinase type II: SK095_13975.
(5) O-Phospho-L-homoserine => L-Threonine. O-Phospho-L-homoserine + H2O <=> L-Threonine + Orthophosphate (R01466, EC 4.2.3.1). Catalysed by threonine synthase: thrC (SK095_10780).

Pentose phosphate pathway, non-oxidative phase, fructose-6P => ribose-5P (module M00007, complete in this genome):
(1) D-Fructose 6-phosphate + D-Glyceraldehyde 3-phosphate <=> D-Erythrose 4-phosphate + D-Xylulose 5-phosphate (R01067, EC 2.2.1.1). Catalysed by transketolase: tkt (SK095_17770).
(2) D-Erythrose 4-phosphate + D-Fructose 6-phosphate <=> Sedoheptulose 7-phosphate + D-Glyceraldehyde 3-phosphate. Sedoheptulose 7-phosphate + D-Glyceraldehyde 3-phosphate <=> D-Erythrose 4-phosphate + D-Fructose 6-phosphate (R08575, EC 2.2.1.2). Catalysed by transaldolase: tal (SK095_06655).
(3) Sedoheptulose 7-phosphate + D-Glyceraldehyde 3-phosphate <=> D-Ribose 5-phosphate + D-Xylulose 5-phosphate (R01641, EC 2.2.1.1). Catalysed by transketolase: tkt.
(4) D-Xylulose 5-phosphate <=> D-Ribulose 5-phosphate. D-Ribulose 5-phosphate <=> D-Xylulose 5-phosphate (R01529, EC 5.1.3.1). Catalysed by ribulose-phosphate 3-epimerase: rpe (SK095_16255).
(5) D-Ribulose 5-phosphate <=> D-Ribose 5-phosphate. D-Ribose 5-phosphate <=> D-Ribulose 5-phosphate (R01056, EC 5.3.1.6). Catalysed by ribose 5-phosphate isomerase A: rpiA (SK095_17210).

Serine biosynthesis, glycerate-3P => serine (module M00020, complete in this genome):
(1) 3-Phospho-D-glycerate <=> 3-Phosphonooxypyruvate. 3-Phospho-D-glycerate + NAD+ <=> 3-Phosphonooxypyruvate + NADH + H+ (R01513, EC 1.1.1.95). Catalysed by D-3-phosphoglycerate dehydrogenase / 2-oxoglutarate reductase: serA (SK095_17235).
(2) 3-Phosphonooxypyruvate <=> O-Phospho-L-serine. O-Phospho-L-serine + 2-Oxoglutarate <=> 3-Phosphonooxypyruvate + L-Glutamate (R04173, EC 2.6.1.52). Catalysed by phosphoserine aminotransferase: serC (SK095_10700).
(3) O-Phospho-L-serine => L-Serine. O-Phospho-L-serine + H2O <=> L-Serine + Orthophosphate (R00582, EC 3.1.3.3). Catalysed by phosphoserine phosphatase: serB (SK095_18715); phosphoserine / homoserine phosphotransferase: thrH.

Phenylalanine biosynthesis, chorismate => phenylpyruvate => phenylalanine (module M00024, complete in this genome):
(1) Chorismate <=> Prephenate (R01715, EC 5.4.99.5). Catalysed by chorismate mutase / prephenate dehydratase: pheA (SK095_10695).
(2) Prephenate => Phenylpyruvate. Prephenate <=> Phenylpyruvate + H2O + CO2 (R01373, EC 4.2.1.51). Catalysed by chorismate mutase / prephenate dehydratase: pheA.
(3) Phenylpyruvate => L-Phenylalanine. L-Phenylalanine + 2-Oxoglutarate <=> Phenylpyruvate + L-Glutamate (R00694, EC 2.6.1.1, 2.6.1.57, 2.6.1.9). Catalysed by aspartate aminotransferase: SK095_04205; histidinol-phosphate aminotransferase: hisC; aromatic-amino-acid transaminase: SK095_00755.

Tyrosine biosynthesis, chorismate => arogenate => tyrosine (module M00040, complete in this genome):
(1) Chorismate => Prephenate. Reaction R01715 (pheA), as in step 1 of module M00024.
(2) Prephenate => L-Arogenate. Oxaloacetate + L-Arogenate <=> L-Aspartate + Prephenate (R01731, EC 2.6.1.57). Catalysed by aromatic-amino-acid transaminase: SK095_00755.
(3) L-Arogenate => L-Tyrosine. L-Arogenate + NAD+ <=> L-Tyrosine + CO2 + NADH + H+ (R00732, EC 1.3.1.43). Catalysed by cyclohexadieny/prephenate dehydrogenase / 3-phosphoshikimate 1-carboxyvinyltransferase: SK095_10685.

Citrate cycle, first carbon oxidation, oxaloacetate => 2-oxoglutarate (module M00010, complete in this genome):
(1) Oxaloacetate + Acetyl-CoA => Citrate. Citrate + CoA <=> Acetyl-CoA + H2O + Oxaloacetate (R00351, EC 2.3.3.1, 2.3.3.5). Catalysed by citrate synthase: gltA (SK095_01790); 2-methylcitrate synthase: prpC (SK095_03880), prpC (SK095_08040).
(2) Citrate => Isocitrate. Citrate <=> cis-Aconitate + H2O (R01325, EC 4.2.1.3). Catalysed by aconitate hydratase 2 / 2-methylisocitrate dehydratase: acnB (SK095_02110), acnB (SK095_03885); aconitate hydratase A / 2-methylisocitrate dehydratase: acnA (SK095_08150). Then: Isocitrate <=> cis-Aconitate + H2O (R01900, EC 4.2.1.3). Catalysed by aconitate hydratase 2 / 2-methylisocitrate dehydratase: acnB; aconitate hydratase A / 2-methylisocitrate dehydratase: acnA. Alternatively: Citrate <=> Isocitrate (R01324, EC 4.2.1.3). Catalysed by aconitate hydratase 2 / 2-methylisocitrate dehydratase: acnB; aconitate hydratase A / 2-methylisocitrate dehydratase: acnA.
(3) Isocitrate => 2-Oxoglutarate. Isocitrate + NADP+ <=> Oxalosuccinate + NADPH + H+ (R01899, EC 1.1.1.42). Catalysed by isocitrate dehydrogenase: SK095_07760. Then: Oxalosuccinate <=> 2-Oxoglutarate + CO2 (R00268, EC 1.1.1.42). Catalysed by isocitrate dehydrogenase: SK095_07760. Alternatively: Isocitrate + NADP+ <=> 2-Oxoglutarate + CO2 + NADPH + H+ (R00267, EC 1.1.1.42). Catalysed by isocitrate dehydrogenase: SK095_07760.

Proline biosynthesis, glutamate => proline (module M00015, complete in this genome):
(1) L-Glutamate => L-Glutamyl 5-phosphate. ATP + L-Glutamate <=> ADP + L-Glutamyl 5-phosphate (R00239, EC 2.7.2.11). Catalysed by glutamate 5-kinase: proB (SK095_12770).
(2) L-Glutamyl 5-phosphate => L-Glutamate 5-semialdehyde. L-Glutamate 5-semialdehyde + Orthophosphate + NADP+ <=> L-Glutamyl 5-phosphate + NADPH + H+ (R03313, EC 1.2.1.41). Catalysed by glutamate-5-semialdehyde dehydrogenase: SK095_11725.
(3) L-Glutamate 5-semialdehyde => (S)-1-Pyrroline-5-carboxylate. L-Glutamate 5-semialdehyde <=> (S)-1-Pyrroline-5-carboxylate + H2O (R03314). Non-enzymatic.
(4) (S)-1-Pyrroline-5-carboxylate => L-Proline. L-Proline + NADP+ <=> (S)-1-Pyrroline-5-carboxylate + NADPH + H+ (R01251, EC 1.5.1.2). Catalysed by pyrroline-5-carboxylate reductase: proC (SK095_13455).

Arginine biosynthesis, ornithine => arginine (module M00844, complete in this genome):
(1) Carbamoyl phosphate + L-Ornithine => L-Citrulline. Carbamoyl phosphate + L-Ornithine <=> Orthophosphate + L-Citrulline (R01398, EC 2.1.3.3). Catalysed by ornithine carbamoyltransferase: SK095_02590, argF (SK095_20885).
(2) L-Citrulline + L-Aspartate => N-(L-Arginino)succinate. ATP + L-Citrulline + L-Aspartate <=> AMP + Diphosphate + N-(L-Arginino)succinate (R01954, EC 6.3.4.5). Catalysed by argininosuccinate synthase: SK095_20915.
(3) N-(L-Arginino)succinate => L-Arginine + Fumarate. N-(L-Arginino)succinate <=> Fumarate + L-Arginine (R01086, EC 4.3.2.1). Catalysed by argininosuccinate lyase: argH (SK095_15895).

Cysteine biosynthesis, serine => cysteine (module M00021, complete in this genome):
(1) L-Serine => O-Acetyl-L-serine. L-Serine + Acetyl-CoA <=> O-Acetyl-L-serine + CoA (R00586, EC 2.3.1.30). Catalysed by serine O-acetyltransferase: epsC (SK095_06380), cysE (SK095_09290), cysE (SK095_19005).
(2) O-Acetyl-L-serine + Hydrogen sulfide => L-Cysteine. O-Acetyl-L-serine + Hydrogen sulfide <=> L-Cysteine + Acetate (R00897, EC 2.5.1.47). Catalysed by cysteine synthase: cysK (SK095_00485).

Methionine biosynthesis, aspartate => homoserine => methionine (module M00017, partly present):
(1) L-Aspartate => 4-Phospho-L-aspartate. Reaction R00480 (SK095_09680, SK095_14390), as in step 1 of module M00016.
(2) 4-Phospho-L-aspartate => L-Aspartate 4-semialdehyde. Reaction R02291 (asd), as in step 2 of module M00016.
(3) L-Aspartate 4-semialdehyde => L-Homoserine. Reaction R01773 (SK095_10785), as in step 3 of module M00018. Alternatively: Reaction R01775 (SK095_10785), as in step 3 of module M00018.
(4) L-Homoserine => O-Succinyl-L-homoserine. Succinyl-CoA + L-Homoserine <=> CoA + O-Succinyl-L-homoserine (R01777, EC 2.3.1.46). Catalysed by homoserine O-acetyltransferase/O-succinyltransferase: SK095_13470.
(5) O-Succinyl-L-homoserine => L-Cystathionine. O-Succinyl-L-homoserine + L-Cysteine <=> L-Cystathionine + Succinate (R03260, EC 2.5.1.48). Catalysed by cystathionine gamma-synthase: SK095_06350.
(6) From the product of step 3: L-Homoserine => O-Phospho-L-homoserine. Reaction R01771 (thrH, SK095_13975), as in step 4 of module M00018.
(7) O-Phospho-L-homoserine => L-Cystathionine. Reaction R13363.
(8) L-Cystathionine => L-Homocysteine. Reaction R01286.
(9) L-Homocysteine => L-Methionine. 5-Methyltetrahydrofolate + L-Homocysteine <=> Tetrahydrofolate + L-Methionine (R00946, EC 2.1.1.13). Catalysed by 5-methyltetrahydrofolate--homocysteine methyltransferase: metH (SK095_04460). Alternatively: 5-Methyltetrahydropteroyltri-L-glutamate + L-Homocysteine <=> Tetrahydropteroyltri-L-glutamate + L-Methionine (R04405, EC 2.1.1.14). Catalysed by 5-methyltetrahydropteroyltriglutamate--homocysteine methyltransferase: metE (SK095_20815).

Tyrosine biosynthesis, chorismate => HPP => tyrosine (module M00025, partly present):
(1) Chorismate => Prephenate. Reaction R01715 (pheA), as in step 1 of module M00024.
(2) Prephenate => 3-(4-Hydroxyphenyl)pyruvate. Prephenate + NAD+ <=> 3-(4-Hydroxyphenyl)pyruvate + CO2 + NADH + H+ (R01728, EC 1.3.1.12). Catalysed by cyclohexadieny/prephenate dehydrogenase / 3-phosphoshikimate 1-carboxyvinyltransferase: SK095_10685.
(3) 3-(4-Hydroxyphenyl)pyruvate => L-Tyrosine. L-Tyrosine + 2-Oxoglutarate <=> 3-(4-Hydroxyphenyl)pyruvate + L-Glutamate (R00734, EC 2.6.1.1, 2.6.1.57, 2.6.1.9). Catalysed by aspartate aminotransferase: SK095_04205; histidinol-phosphate aminotransferase: hisC; aromatic-amino-acid transaminase: SK095_00755.

Isoleucine biosynthesis, pyruvate => 2-oxobutanoate (module M00535, partly present):
(1) Pyruvate => (R)-2-Methylmalate. Reaction R07399.
(2) (R)-2-Methylmalate => 2-Methylmaleate. (R)-2-Methylmalate <=> 2-Methylmaleate + H2O (R03896, EC 4.2.1.35). Catalysed by 3-isopropylmalate/(R)-2-methylmalate dehydratase large subunit: leuC (SK095_09130); 3-isopropylmalate/(R)-2-methylmalate dehydratase small subunit: leuD (SK095_09125).
(3) 2-Methylmaleate => D-erythro-3-Methylmalate. 2-Methylmaleate + H2O <=> D-erythro-3-Methylmalate (R03898, EC 4.2.1.35). Catalysed by 3-isopropylmalate/(R)-2-methylmalate dehydratase large subunit: leuC; 3-isopropylmalate/(R)-2-methylmalate dehydratase small subunit: leuD.
(4) D-erythro-3-Methylmalate => 2-Oxobutanoate. 2-Oxobutanoate + CO2 + NADH + H+ <=> D-erythro-3-Methylmalate + NAD+ (R00994, EC 1.1.1.85). Catalysed by 3-isopropylmalate dehydrogenase: leuB (SK095_09120).

Formaldehyde assimilation, ribulose monophosphate pathway (module M00345, partly present):
(1) D-Ribulose 5-phosphate + Formaldehyde <=> D-arabino-Hex-3-ulose 6-phosphate. Reaction R05338.
(2) D-arabino-Hex-3-ulose 6-phosphate <=> D-Fructose 6-phosphate. Reaction R05339.
(3) D-Fructose 6-phosphate <=> D-Fructose 1,6-bisphosphate. ATP + D-Fructose 6-phosphate <=> ADP + D-Fructose 1,6-bisphosphate (R00756, EC 2.7.1.11). Catalysed by 6-phosphofructokinase 2: SK095_02085.
(4) D-Fructose 1,6-bisphosphate <=> D-Glyceraldehyde 3-phosphate. D-Fructose 1,6-bisphosphate <=> Glycerone phosphate + D-Glyceraldehyde 3-phosphate (R01068, EC 4.1.2.13). Catalysed by fructose-bisphosphate aldolase, class II: fba (SK095_17785).

Further reactions:
* N-Acetyl-L-citrulline => L-Citrulline. N-Acetyl-L-citrulline + H2O <=> Acetate + L-Citrulline (R09107, EC 3.5.1.16). Catalysed by acetylornithine deacetylase: SK095_16885, argE.
* L-2-Amino-6-oxoheptanedioate => meso-2,6-Diaminoheptanedioate. meso-2,6-Diaminoheptanedioate + NADP+ + H2O <=> L-2-Amino-6-oxoheptanedioate + Ammonia + NADPH + H+ (R02755, EC 1.4.1.16). Catalysed by diaminopimelate dehydrogenase: SK095_02220.
* L-Threonine => 2-Oxobutanoate. L-Threonine <=> 2-Oxobutanoate + Ammonia (R00996, EC 4.3.1.19). Catalysed by threonine dehydratase: ilvA (SK095_17205).
* L-Methionine => S-Adenosyl-L-methionine. Orthophosphate + Diphosphate + S-Adenosyl-L-methionine <=> ATP + L-Methionine + H2O (R00177, EC 2.5.1.6). Catalysed by S-adenosylmethionine synthetase: SK095_01555, metK (SK095_17760).
* L-Arginine => L-Ornithine + Urea. L-Arginine + H2O <=> L-Ornithine + Urea (R00551, EC 3.5.3.1). Catalysed by arginase: rocF (SK095_12135).
* L-Arogenate => L-Phenylalanine. L-Arogenate <=> L-Phenylalanine + H2O + CO2 (R00691, EC 4.2.1.51). Catalysed by chorismate mutase / prephenate dehydratase: pheA.
* D-Ribose 5-phosphate => 5-Phospho-alpha-D-ribose 1-diphosphate. ATP + D-Ribose 5-phosphate <=> AMP + 5-Phospho-alpha-D-ribose 1-diphosphate (R01049, EC 2.7.6.1). Catalysed by ribose-phosphate pyrophosphokinase: SK095_12110, SK095_16740.
* L-Aspartate 4-semialdehyde => L-2,4-Diaminobutanoate. L-Glutamate + L-Aspartate 4-semialdehyde <=> 2-Oxoglutarate + L-2,4-Diaminobutanoate (R06977, EC 2.6.1.76). Catalysed by diaminobutyrate-2-oxoglutarate transaminase: ectB (SK095_14405).
* Pyruvate => Oxaloacetate. ATP + Pyruvate + HCO3- <=> ADP + Orthophosphate + Oxaloacetate (R00344, EC 6.4.1.1). Catalysed by pyruvate carboxylase subunit A: SK095_14440; pyruvate carboxylase subunit B: oadA (SK095_14445).
* 3-Methyl-2-oxobutanoic acid => alpha-Isopropylmalate. alpha-Isopropylmalate + CoA <=> Acetyl-CoA + 3-Methyl-2-oxobutanoic acid + H2O (R01213, EC 2.3.3.13). Catalysed by 2-isopropylmalate synthase: leuA (SK095_11485), SK095_12280.
* alpha-Isopropylmalate => (2R,3S)-3-Isopropylmalate. (2R,3S)-3-Isopropylmalate <=> alpha-Isopropylmalate (R10170, EC 4.2.1.33). Catalysed by 3-isopropylmalate/(R)-2-methylmalate dehydratase large subunit: leuC; 3-isopropylmalate/(R)-2-methylmalate dehydratase small subunit: leuD.
* (2R,3S)-3-Isopropylmalate => 4-Methyl-2-oxopentanoate. (2R,3S)-3-Isopropylmalate + NAD+ <=> 4-Methyl-2-oxopentanoate + CO2 + NADH + H+ (R10052, EC 1.1.1.85). Catalysed by 3-isopropylmalate dehydrogenase: leuB.
* L-Aspartate <=> Oxaloacetate. L-Aspartate + 2-Oxoglutarate <=> Oxaloacetate + L-Glutamate (R00355, EC 2.6.1.1). Catalysed by aspartate aminotransferase: SK095_04205.
* L-Aspartate => L-Asparagine. ATP + L-Aspartate + L-Glutamine + H2O <=> AMP + Diphosphate + L-Asparagine + L-Glutamate (R00578, EC 6.3.5.4). Catalysed by asparagine synthase (glutamine-hydrolysing): asnB (SK095_08320).
* L-Glutamate => L-Glutamine. ATP + L-Glutamate + Ammonia <=> ADP + Orthophosphate + L-Glutamine (R00253, EC 6.3.1.2). Catalysed by glutamine synthetase: SK095_05720, SK095_08725, SK095_14105, SK095_15415, SK095_15425, glnA (SK095_18080), glnT (SK095_20340).
* L-Glutamine => L-Glutamate. 2 L-Glutamate + NADP+ <=> L-Glutamine + 2-Oxoglutarate + NADPH + H+ (R00114, EC 1.4.1.13). Catalysed by glutamate synthase (NADPH) large chain: gltB (SK095_18380); glutamate synthase (NADPH) small chain: SK095_18385.
* Glycine <=> L-Serine. 5,10-Methylenetetrahydrofolate + Glycine + H2O <=> Tetrahydrofolate + L-Serine (R00945, EC 2.1.2.1). Catalysed by glycine hydroxymethyltransferase: glyA (SK095_12835).
* L-Serine => Pyruvate. L-Serine <=> Pyruvate + Ammonia (R00220, EC 4.3.1.19). Catalysed by threonine dehydratase: ilvA.
* L-Ornithine => L-Proline. L-Ornithine <=> L-Proline + Ammonia (R00671, EC 4.3.1.12). Catalysed by ornithine cyclodeaminase: SK095_12130.
* 2-Oxoglutarate <=> L-Glutamate. L-Alanine + 2-Oxoglutarate <=> Pyruvate + L-Glutamate (R00258, EC 2.6.1.2). Catalysed by alanine-synthesizing transaminase: SK095_07020.
* (S)-1-Pyrroline-5-carboxylate => L-Proline. L-Proline + NAD+ <=> (S)-1-Pyrroline-5-carboxylate + NADH + H+ (R01248, EC 1.5.1.2). Catalysed by pyrroline-5-carboxylate reductase: proC.
* O-Phospho-L-serine => L-Cysteine. O-Phospho-L-serine + Hydrogen sulfide <=> L-Cysteine + Orthophosphate (R07274, EC 2.5.1.47). Catalysed by cysteine synthase: cysK.
* O-Acetyl-L-serine => S-Sulfo-L-cysteine. O-Acetyl-L-serine + Thiosulfate <=> S-Sulfo-L-cysteine + Acetate (R03132, EC 2.5.1.144). Catalysed by S-sulfo-L-cysteine synthase (O-acetyl-L-serine-dependent): cysM (SK095_10105).
* L-Histidinol => L-Histidine. L-Histidinol + 2 NAD+ + H2O <=> L-Histidine + 2 NADH + 2 H+ (R01158, EC 1.1.1.23). Catalysed by histidinol dehydrogenase: hisD.
* L-Leucine <=> 4-Methyl-2-oxopentanoate. L-Leucine + 2-Oxoglutarate <=> 4-Methyl-2-oxopentanoate + L-Glutamate (R01090, EC 2.6.1.42). Catalysed by branched-chain amino acid aminotransferase: SK095_18475.

Modules complete in this genome:
* Lysine biosynthesis, DAP dehydrogenase pathway, aspartate => lysine (M00526)
* Valine/isoleucine biosynthesis, pyruvate => valine / 2-oxobutanoate => isoleucine (M00019)
* Serine biosynthesis, glycerate-3P => serine (M00020)
* Cysteine biosynthesis, serine => cysteine (M00021)
* Shikimate pathway, phosphoenolpyruvate + erythrose-4P => chorismate (M00022)
* Tryptophan biosynthesis, chorismate => tryptophan (M00023)
* Phenylalanine biosynthesis, chorismate => phenylpyruvate => phenylalanine (M00024)
* Histidine biosynthesis, PRPP => histidine (M00026)
* Ornithine biosynthesis, glutamate => ornithine (M00028)
* Ectoine biosynthesis, aspartate => ectoine (M00033)
* Tyrosine biosynthesis, chorismate => arogenate => tyrosine (M00040)
* Citrate cycle, first carbon oxidation, oxaloacetate => 2-oxoglutarate (M00010)
* Glycolysis, core module involving three-carbon compounds (M00002)
* PRPP biosynthesis, ribose-5P => PRPP (M00005)
* Pentose phosphate pathway, non-oxidative phase, fructose-6P => ribose-5P (M00007)
* Proline biosynthesis, glutamate => proline (M00015)
* Lysine biosynthesis, succinyl-DAP pathway, aspartate => lysine (M00016)
* Threonine biosynthesis, aspartate => homoserine => threonine (M00018)
* Isoleucine biosynthesis, threonine => 2-oxobutanoate => isoleucine (M00570)
* Leucine biosynthesis, 2-oxoisovalerate => 2-oxoisocaproate (M00432)
* Arginine biosynthesis, ornithine => arginine (M00844)
